One subsystem of KBase model GCF_000227665.2, a genome-scale metabolic model of Thiomicrospira aerophila AL3: 8 reactions and 6 genes.
The model file names no subsystems; reactions are grouped by the subsystem or pathway that their identifiers have in BiGG, VMH, KEGG or MetaCyc, so a group may be only a fragment of its pathway.

reaction | equation | compartment | EC | gene rule | PMID
acetyl-CoA:3-methyl-2-oxobutanoate C-acetyltransferase (thioester-hydrolysing, carboxymethyl-forming) | H2O + Acetyl-CoA + 3-Methyl-2-oxobutanoate → CoA + H+ + 2-Isopropylmalate | cytosol | 2.3.3.13, 4.1.3.12 | THIAE_RS01295 | -
2-Isopropylmalate hydro-lyase | 2-Isopropylmalate ⇌ H2O + 2-Isopropylmaleate | cytosol | 4.2.1.33 | THIAE_RS06335 or THIAE_RS06340 or (THIAE_RS06340 and THIAE_RS06335) | -
3-Isopropylmalate hydro-lyase | 3-Isopropylmalate ⇌ H2O + 2-Isopropylmaleate | cytosol | 4.2.1.33 | THIAE_RS06335 or THIAE_RS06340 or (THIAE_RS06340 and THIAE_RS06335) | -
(S)-2-Aceto-2-hydroxybutanoate:NADP+ oxidoreductase (isomerizing) | 2-Aceto-2-hydroxybutanoate ⇌ (R)-3-Hydroxy-3-methyl-2-oxopentanoate | cytosol | 1.1.1.86, 5.4.99.3 | THIAE_RS01415 | -
(R)-2,3-Dihydroxy-3-methylpentanoate:NADP+ oxidoreductase (isomerizing) | NADP + 2,3-Dihydroxy-3-methylvalerate ⇌ NADPH + H+ + (R)-3-Hydroxy-3-methyl-2-oxopentanoate | cytosol | 1.1.1.86 | THIAE_RS01415 | -
3-Isopropylmalate:NAD+ oxidoreductase | NAD + 3-Isopropylmalate ⇌ NADH + H+ + 2-isopropyl-3-oxosuccinate | cytosol | 1.1.1.85 | THIAE_RS06330 | -
(R)-2,3-Dihydroxy-3-methylpentanoate hydro-lyase | 2,3-Dihydroxy-3-methylvalerate → H2O + 3MOP | cytosol | 4.2.1.9 | THIAE_RS01235 | -
(R)-2,3-Dihydroxy-3-methylbutanoate:NADP+ oxidoreductase (isomerizing) | NADP + 2,3-Dihydroxy-isovalerate ⇌ NADPH + H+ + 2-Oxo-3-hydroxyisovalerate | cytosol | 1.1.1.86 | THIAE_RS01415 | -

Subsystem: Valine, leucine and isoleucine biosynthesis